Pathway: Tyrosine metabolism - Xanthomonas campestris pv. raphani
KEGG pathway xcp00350
Organism: Xanthomonas campestris pv. raphani (Prokaryotes > Bacteria > other Gammaproteobacteria > Xanthomonas)
Derived from the reference map by orthology, which does not show that the pathway is active here.
Class: Metabolism > Amino acid metabolism

Tyrosine degradation, tyrosine => homogentisate (module M00044, complete in this genome):
(1) L-Tyrosine <=> 3-(4-Hydroxyphenyl)pyruvate. L-Tyrosine + 2-Oxoglutarate <=> 3-(4-Hydroxyphenyl)pyruvate + L-Glutamate (R00734, EC 2.6.1.57, 2.6.1.9). Catalysed by histidinol-phosphate aminotransferase: XCR_3617, XCR_1848, hisC (XCR_2061); aromatic-amino-acid transaminase: aspC (XCR_0111).
(2) 3-(4-Hydroxyphenyl)pyruvate => Homogentisate. 3-(4-Hydroxyphenyl)pyruvate + Oxygen <=> Homogentisate + CO2 (R02521, EC 1.13.11.27). Catalysed by 4-hydroxyphenylpyruvate dioxygenase: hppD (XCR_4073).
(3) Homogentisate => 4-Maleylacetoacetate. Homogentisate + Oxygen <=> 4-Maleylacetoacetate (R02519, EC 1.13.11.5). Catalysed by homogentisate 1,2-dioxygenase: hmgA (XCR_4071).
(4) 4-Maleylacetoacetate <=> 4-Fumarylacetoacetate (R03181, EC 5.2.1.2). Catalysed by maleylacetoacetate isomerase: maiA (XCR_0745).
(5) 4-Fumarylacetoacetate => Acetoacetate + Fumarate. Acetoacetate + Fumarate <=> 4-Fumarylacetoacetate + H2O (R01364, EC 3.7.1.2). Catalysed by fumarylacetoacetate (FAA) hydrolase: XCR_0744.

Further reactions:
  Tyramine => 4-Hydroxyphenylacetaldehyde. Tyramine + H2O + Oxygen <=> 4-Hydroxyphenylacetaldehyde + Ammonia + Hydrogen peroxide (R02382, EC 1.4.3.4). Catalysed by monoamine oxidase: XCR_3620.
  3-Fumarylpyruvate => Pyruvate + Fumarate. 3-Fumarylpyruvate + H2O <=> Fumarate + Pyruvate (R01085, EC 3.7.1.20). Catalysed by fumarylpyruvate hydrolase: XCR_3494.
  2,4-Dihydroxyhept-2-enedioate => Succinate semialdehyde. Succinate semialdehyde + Pyruvate <=> 2,4-Dihydroxyhept-2-enedioate (R01647, EC 4.1.2.52). Catalysed by 4-hydroxy-2-oxoheptanedioate aldolase: XCR_3386.
  Succinate semialdehyde => Succinate. Succinate semialdehyde + NAD+ + H2O <=> Succinate + NADH + H+ (R00713, EC 1.2.1.16). Catalysed by succinate-semialdehyde dehydrogenase / glutarate-semialdehyde dehydrogenase: XCR_2611.
  Succinate semialdehyde => Succinate. Succinate semialdehyde + NADP+ + H2O <=> Succinate + NADPH + H+ (R00714, EC 1.2.1.16, 1.2.1.79). Catalysed by succinate-semialdehyde dehydrogenase / glutarate-semialdehyde dehydrogenase: XCR_2611.
  Dopamine => 3,4-Dihydroxyphenylacetaldehyde. Dopamine + H2O + Oxygen <=> 3,4-Dihydroxyphenylacetaldehyde + Ammonia + Hydrogen peroxide (R04300, EC 1.4.3.4). Catalysed by monoamine oxidase: XCR_3620.
  3-Methoxytyramine => 3-Methoxy-4-hydroxyphenylacetaldehyde. 3-Methoxytyramine + H2O + Oxygen <=> 3-Methoxy-4-hydroxyphenylacetaldehyde + Hydrogen peroxide + Ammonia (R04890, EC 1.4.3.4). Catalysed by monoamine oxidase: XCR_3620.
  L-Noradrenaline => 3,4-Dihydroxymandelaldehyde. L-Noradrenaline + H2O + Oxygen <=> 3,4-Dihydroxymandelaldehyde + Ammonia + Hydrogen peroxide (R02532, EC 1.4.3.4). Catalysed by monoamine oxidase: XCR_3620.
  L-Normetanephrine => 3-Methoxy-4-hydroxyphenylglycolaldehyde. L-Normetanephrine + H2O + Oxygen <=> 3-Methoxy-4-hydroxyphenylglycolaldehyde + Ammonia + Hydrogen peroxide (R04893, EC 1.4.3.4). Catalysed by monoamine oxidase: XCR_3620.
  L-Adrenaline => 3,4-Dihydroxymandelaldehyde. L-Adrenaline + H2O + Oxygen <=> 3,4-Dihydroxymandelaldehyde + Methylamine + Hydrogen peroxide (R02919, EC 1.4.3.4). Catalysed by monoamine oxidase: XCR_3620.
  L-Metanephrine => 3-Methoxy-4-hydroxyphenylglycolaldehyde. L-Metanephrine + H2O + Oxygen <=> 3-Methoxy-4-hydroxyphenylglycolaldehyde + Hydrogen peroxide + Methylamine (R04894, EC 1.4.3.4). Catalysed by monoamine oxidase: XCR_3620.
  3,4-Dihydroxyphenylethyleneglycol <=> 3,4-Dihydroxymandelaldehyde. 3,4-Dihydroxyphenylethyleneglycol + NAD+ <=> 3,4-Dihydroxymandelaldehyde + NADH + H+ (R04880, EC 1.1.1.1). Catalysed by S-(hydroxymethyl)glutathione dehydrogenase / alcohol dehydrogenase: XCR_3725, XCR_3811.

Modules complete in this genome:
  Tyrosine degradation, tyrosine => homogentisate (M00044)
